# Lipoic acid metabolism - Rhodospirillum rubrum F11
KEGG pathway rrf00785
Organism: Rhodospirillum rubrum F11 (Prokaryotes > Bacteria > Alphaproteobacteria > Rhodospirillum)
Projected from a reference pathway through KEGG orthologs, so not all of it need apply to this organism.
Class: Metabolism > Metabolism of cofactors and vitamins

[Pyruvate oxidation, pyruvate => acetyl-CoA (module M00307, complete in this genome)]
(1) Pyruvate + Thiamin diphosphate => 2-(alpha-Hydroxyethyl)thiamine diphosphate. Pyruvate + Thiamin diphosphate <=> 2-(alpha-Hydroxyethyl)thiamine diphosphate + CO2 (R00014, EC 1.2.4.1). Catalysed by pyruvate dehydrogenase E1 component subunit alpha: F11_09665; pyruvate dehydrogenase E1 component subunit beta: F11_09660.
(2) 2-(alpha-Hydroxyethyl)thiamine diphosphate + Enzyme N6-(lipoyl)lysine <=> [Dihydrolipoyllysine-residue acetyltransferase] S-acetyldihydrolipoyllysine + Thiamin diphosphate (R03270, EC 1.2.4.1). Catalysed by pyruvate dehydrogenase E1 component subunit alpha: F11_09665; pyruvate dehydrogenase E1 component subunit beta: F11_09660.
(3) [Dihydrolipoyllysine-residue acetyltransferase] S-acetyldihydrolipoyllysine => Acetyl-CoA + Enzyme N6-(dihydrolipoyl)lysine. Acetyl-CoA + Enzyme N6-(dihydrolipoyl)lysine <=> CoA + [Dihydrolipoyllysine-residue acetyltransferase] S-acetyldihydrolipoyllysine (R02569, EC 2.3.1.12). Catalysed by pyruvate dehydrogenase E2 component (dihydrolipoyllysine-residue acetyltransferase): F11_09655.
  Alternative to steps 1-3: Pyruvate => Acetyl-CoA. Pyruvate + CoA + NAD+ <=> Acetyl-CoA + CO2 + NADH + H+ (R00209, EC 1.2.1.104). Catalysed by pyruvate dehydrogenase E1 component subunit alpha: F11_09665; pyruvate dehydrogenase E1 component subunit beta: F11_09660; dihydrolipoyl dehydrogenase: F11_09650, F11_06290; pyruvate dehydrogenase E2 component (dihydrolipoyllysine-residue acetyltransferase): F11_09655. Alternatively: 2 Reduced ferredoxin + Acetyl-CoA + CO2 + 2 H+ <=> 2 Oxidized ferredoxin + Pyruvate + CoA (R01196, EC 1.2.7.1). Catalysed by pyruvate-ferredoxin/flavodoxin oxidoreductase: F11_12325. Alternatively: Pyruvate + CoA + Oxidized flavodoxin <=> Acetyl-CoA + CO2 + Reduced flavodoxin (R10866, EC 1.2.8.1). Catalysed by pyruvate-ferredoxin/flavodoxin oxidoreductase: F11_12325.
(4) Enzyme N6-(dihydrolipoyl)lysine <=> Enzyme N6-(lipoyl)lysine. Enzyme N6-(dihydrolipoyl)lysine + NAD+ <=> Enzyme N6-(lipoyl)lysine + NADH + H+ (R07618, EC 1.8.1.4). Catalysed by dihydrolipoyl dehydrogenase: F11_09650, F11_06290.

[Lipoic acid biosynthesis, plants and bacteria, octanoyl-ACP => dihydrolipoyl-E2/H (module M00881, complete in this genome)]
(1) Octanoyl-[acp] => [Lipoyl-carrier protein E2]-N6-octanoyl-L-lysine. Octanoyl-[acp] + Lipoyl-carrier protein E2 <=> [Lipoyl-carrier protein E2]-N6-octanoyl-L-lysine + Acyl-carrier protein (R12427, EC 2.3.1.181). Catalysed by lipoyl(octanoyl) transferase: F11_10255.
(2) [Lipoyl-carrier protein E2]-N6-octanoyl-L-lysine => Enzyme N6-(dihydrolipoyl)lysine. [Lipoyl-carrier protein E2]-N6-octanoyl-L-lysine + [Fe-S] cluster scaffold protein carrying a [4Fe-4S]2+ cluster + 2 S-Adenosyl-L-methionine + 2 Reduced [2Fe-2S] ferredoxin + 8 H+ <=> Enzyme N6-(dihydrolipoyl)lysine + [Fe-S] cluster scaffold protein + 2 Hydrogen sulfide + 4 Fe2+ + 2 L-Methionine + 2 5'-Deoxyadenosine + 2 Oxidized [2Fe-2S] ferredoxin (R12423, EC 2.8.1.8). Catalysed by lipoyl synthase: F11_09645.
(3) From the substrate of step 1: Octanoyl-[acp] => [Glycine cleavage system H]-N6-octanoyl-L-lysine. Octanoyl-[acp] + Glycine cleavage system H <=> [Glycine cleavage system H]-N6-octanoyl-L-lysine + Acyl-carrier protein (R12428, EC 2.3.1.181). Catalysed by lipoyl(octanoyl) transferase: F11_10255.
(4) [Glycine cleavage system H]-N6-octanoyl-L-lysine => Dihydrolipoylprotein. [Glycine cleavage system H]-N6-octanoyl-L-lysine + [Fe-S] cluster scaffold protein carrying a [4Fe-4S]2+ cluster + 2 S-Adenosyl-L-methionine + 2 Reduced [2Fe-2S] ferredoxin + 8 H+ <=> Dihydrolipoylprotein + [Fe-S] cluster scaffold protein + 2 Hydrogen sulfide + 4 Fe2+ + 2 L-Methionine + 2 5'-Deoxyadenosine + 2 Oxidized [2Fe-2S] ferredoxin (R12424, EC 2.8.1.8). Catalysed by lipoyl synthase: F11_09645.

[Glycine cleavage system (module M00621, complete in this genome)]
(1) Glycine + Lipoylprotein <=> [Protein]-S8-aminomethyldihydrolipoyllysine + CO2 (R03425, EC 1.4.4.2). Catalysed by glycine cleavage system P protein (glycine dehydrogenase) subunit 1: F11_15620; glycine cleavage system P protein (glycine dehydrogenase) subunit 2: F11_15615.
(2) [Protein]-S8-aminomethyldihydrolipoyllysine + Tetrahydrofolate <=> Dihydrolipoylprotein + 5,10-Methylenetetrahydrofolate + Ammonia (R04125, EC 2.1.2.10). Catalysed by glycine cleavage system T protein (aminomethyltransferase): F11_15630.
(3) Dihydrolipoylprotein <=> Lipoylprotein. Dihydrolipoylprotein + NAD+ <=> Lipoylprotein + NADH + H+ (R03815, EC 1.8.1.4). Catalysed by dihydrolipoyl dehydrogenase: F11_09650, F11_06290.
(4) From the substrate of step 2: Glycine + Tetrahydrofolate => Ammonia + 5,10-Methylenetetrahydrofolate. Glycine + Tetrahydrofolate + NAD+ <=> 5,10-Methylenetetrahydrofolate + Ammonia + CO2 + NADH + H+ (R01221, EC 1.4.1.27). Catalysed by glycine cleavage system P protein (glycine dehydrogenase) subunit 1: F11_15620; glycine cleavage system P protein (glycine dehydrogenase) subunit 2: F11_15615; dihydrolipoyl dehydrogenase: F11_09650, F11_06290; glycine cleavage system T protein (aminomethyltransferase): F11_15630; glycine cleavage system H protein: F11_15625.

[Further reactions]
  2-Oxoglutarate + Thiamin diphosphate => 3-Carboxy-1-hydroxypropyl-ThPP. 2-Oxoglutarate + Thiamin diphosphate <=> 3-Carboxy-1-hydroxypropyl-ThPP + CO2 (R00621, EC 1.2.4.2). Catalysed by 2-oxoglutarate dehydrogenase E1 component: sucA (F11_06280).
  3-Carboxy-1-hydroxypropyl-ThPP + Enzyme N6-(lipoyl)lysine <=> [Dihydrolipoyllysine-residue succinyltransferase] S-succinyldihydrolipoyllysine + Thiamin diphosphate (R03316, EC 1.2.4.2). Catalysed by 2-oxoglutarate dehydrogenase E1 component: sucA.
  [Dihydrolipoyllysine-residue succinyltransferase] S-glutaryldihydrolipoyllysine => Enzyme N6-(dihydrolipoyl)lysine + Glutaryl-CoA. Glutaryl-CoA + Enzyme N6-(dihydrolipoyl)lysine <=> CoA + [Dihydrolipoyllysine-residue succinyltransferase] S-glutaryldihydrolipoyllysine (R02571, EC 2.3.1.61). Catalysed by 2-oxoglutarate dehydrogenase E2 component (dihydrolipoamide succinyltransferase): F11_06285.
  [Dihydrolipoyllysine-residue succinyltransferase] S-succinyldihydrolipoyllysine => Succinyl-CoA + Enzyme N6-(dihydrolipoyl)lysine. Succinyl-CoA + Enzyme N6-(dihydrolipoyl)lysine <=> CoA + [Dihydrolipoyllysine-residue succinyltransferase] S-succinyldihydrolipoyllysine (R02570, EC 2.3.1.61). Catalysed by 2-oxoglutarate dehydrogenase E2 component (dihydrolipoamide succinyltransferase): F11_06285.

[Modules complete in this genome]
  Glycine cleavage system (M00621)
  Pyruvate oxidation, pyruvate => acetyl-CoA (M00307)
  Lipoic acid biosynthesis, plants and bacteria, octanoyl-ACP => dihydrolipoyl-E2/H (M00881)
